KBase model GCF_000512915.1: Reactions with no subsystem (part 1 of 2)
Organism: Barnesiella viscericola DSM 18177
199 reactions and 144 genes.

1. FACOAL160(ISO), EC 6.2.1.3
   ATP + CoA + fa6 -> PPi + AMP + fa6coa  (cytosol)
   Genes: BARVI_RS01595 and BARVI_RS08965 and BARVI_RS07975

2. isohexadecanoyl-1-acylglycerol-3-phosphate O-acyltransferase, EC 2.3.1.51
   fa6coa + 1-isohexadecanoyl-sn-glycerol 3-phosphate -> CoA + H+ + 1,2-diisohexadecanoyl-sn-glycerol 3-phosphate  (cytosol)
   Genes: BARVI_RS00825

3. isohexadecanoyl-phosphatidate cytidylyltransferase, EC 2.7.7.41
   CTP + 1,2-diisohexadecanoyl-sn-glycerol 3-phosphate <-> PPi + H+ + CDP-1,2-diisohexadecanoylglycerol  (cytosol)
   Genes: BARVI_RS10485

4. isohexadecanoyl-CDPdiacylglycerol-serine O-phosphatidyltransferase, EC 2.7.8.8
   L-Serine + CDP-1,2-diisohexadecanoylglycerol -> CMP + 2 H+ + Diisohexadecanoylphosphatidylserine  (cytosol)
   Genes: pssA [BARVI_RS04675]

5. isohexadecanoyl-phosphatidylserine decarboxylase, EC 4.1.1.65
   2 H+ + Diisohexadecanoylphosphatidylserine <-> CO2 + Diisohexadecanoylphosphatidylethanolamine  (cytosol)
   Genes: BARVI_RS04670

6. isohexadecanoyl-Diacylglycerol kinase, EC 2.7.1.107
   ATP + 1,2-Diisohexadecanoyl-sn-glycerol <-> ADP + 1,2-diisohexadecanoyl-sn-glycerol 3-phosphate  (cytosol)
   Genes: BARVI_RS09545

7. 14-methyl-pentadecanoyl-ACP:[acyl-carrier-protein] transferase, EC 2.3.1.0
   CoA + 2 H+ + 14-methyl-pentadecanoyl-ACP <-> fa6coa + ACP  (cytosol)
   Genes: fabD [BARVI_RS04205]

8. [Acyl-carrier-protein] acetyltransferase
   CoA + Myristoyl-ACP <-> Myristoyl-CoA + ACP  (cytosol)
   Genes: fabD [BARVI_RS04205]

9. myristoyl-1-acylglycerol-3-phosphate O-acyltransferase, EC 2.3.1.51
   H+ + Myristoyl-CoA + 1-tetradecanoyl-sn-glycerol 3-phosphate -> CoA + 1,2-ditetradecanoyl-sn-glycerol 3-phosphate  (cytosol)
   Genes: BARVI_RS00825

10. stearyl-ACP:[acyl-carrier-protein] transferase, EC 2.3.1.3
   CoA + H+ + Octodecanoyl-ACP <-> strcoa + ACP  (cytosol)
   Genes: fabD [BARVI_RS04205]

11. stearoyl-1-acylglycerol-3-phosphate O-acyltransferase, EC 2.3.1.51
   H+ + strcoa + 1-octadecanoyl-sn-glycerol 3-phosphate -> CoA + 1,2-dioctadecanoyl-sn-glycerol 3-phosphate  (cytosol)
   Genes: BARVI_RS00825

12. 13-methyl-tetra-decanoyl-ACP:[acyl-carrier-protein] transferase, EC 2.3.1.0
   CoA + 2 H+ + 13-methyl-tetra-decanoyl-ACP <-> fa3coa + ACP  (cytosol)
   Genes: fabD [BARVI_RS04205]

13. isopentadecanoyl-1-acylglycerol-3-phosphate O-acyltransferase, EC 2.3.1.51
   fa3coa + 1-isopentadecanoyl-sn-glycerol 3-phosphate -> CoA + H+ + 1,2-diisopentadecanoyl-sn-glycerol 3-phosphate  (cytosol)
   Genes: BARVI_RS00825

14. isopentadecanoyl-Diacylglycerol kinase, EC 2.7.1.107
   ATP + 1,2-Diisopentadecanoyl-sn-glycerol <-> ADP + 1,2-diisopentadecanoyl-sn-glycerol 3-phosphate  (cytosol)
   Genes: BARVI_RS09545

15. isopentadecanoyl-phosphatidate cytidylyltransferase, EC 2.7.7.41
   CTP + 1,2-diisopentadecanoyl-sn-glycerol 3-phosphate <-> PPi + H+ + CDP-1,2-diisopentadecanoylglycerol  (cytosol)
   Genes: BARVI_RS10485

16. isopentadecanoyl-CDPdiacylglycerol-serine O-phosphatidyltransferase, EC 2.7.8.8
   L-Serine + CDP-1,2-diisopentadecanoylglycerol -> CMP + 2 H+ + Diisopentadecanoylphosphatidylserine  (cytosol)
   Genes: pssA [BARVI_RS04675]

17. isopentadecanoyl-phosphatidylserine decarboxylase, EC 4.1.1.65
   2 H+ + Diisopentadecanoylphosphatidylserine <-> CO2 + Diisopentadecanoylphosphatidylethanolamine  (cytosol)
   Genes: BARVI_RS04670

18. 2-methylbutanoyl-CoA:[acyl-carrier-protein] transferase, EC 2.3.1.0
   2-Methylbutyryl-CoA + ACP <-> CoA + H+ + 2-methylbutyryl-ACP  (cytosol)
   Genes: fabD [BARVI_RS04205]

19. 4-methyl-3-oxo-hexanoyl-ACP:malonyl-[acyl-carrier-protein] C-acyltransferase (decarboxylating), EC 2.3.1.0
   Malonyl-acyl-carrierprotein- + 2-methylbutyryl-ACP -> CO2 + ACP + 4-methyl-3-oxo-hexanoyl-ACP  (cytosol)
   Genes: fabF [BARVI_RS06760] and BARVI_RS06180

20. 2-methylpropionyl-CoA:[acyl-carrier-protein] transferase, EC 2.3.1.0
   Isobutyryl-CoA + ACP <-> CoA + H+ + isobutyryl-ACP  (cytosol)
   Genes: fabD [BARVI_RS04205]

21. 2-methylpropionyl-ACP:malonyl-[acyl-carrier-protein] C-acyltransferase (decarboxylating), EC 2.3.1.0
   Malonyl-acyl-carrierprotein- + isobutyryl-ACP -> CO2 + ACP + 4-methyl-3-oxo-pentanoyl-ACP  (cytosol)
   Genes: fabF [BARVI_RS06760] and BARVI_RS06180

22. 14-methyl-hexa-decanoyl-ACP:[acyl-carrier-protein] transferase, EC 2.3.1.0
   CoA + 2 H+ + 14-methyl-hexa-decanoyl-ACP <-> fa12coa + ACP  (cytosol)
   Genes: fabD [BARVI_RS04205]

23. anteisoheptadecanoyl-1-acylglycerol-3-phosphate O-acyltransferase, EC 2.3.1.51
   fa12coa + 1-anteisoheptadecanoyl-sn-glycerol 3-phosphate -> CoA + H+ + 1,2-dianteisoheptadecanoyl-sn-glycerol 3-phosphate  (cytosol)
   Genes: BARVI_RS00825

24. anteisoheptadecanoyl-Diacylglycerol kinase, EC 2.7.1.107
   ATP + 1,2-Dianteisoheptadecanoyl-sn-glycerol <-> ADP + 1,2-dianteisoheptadecanoyl-sn-glycerol 3-phosphate  (cytosol)
   Genes: BARVI_RS09545

25. anteisoheptadecanoyl-phosphatidate cytidylyltransferase, EC 2.7.7.41
   CTP + 1,2-dianteisoheptadecanoyl-sn-glycerol 3-phosphate <-> PPi + H+ + CDP-1,2-dianteisoheptadecanoylglycerol  (cytosol)
   Genes: BARVI_RS10485

26. anteisoheptadecanoyl-CDPdiacylglycerol-serine O-phosphatidyltransferase, EC 2.7.8.8
   L-Serine + CDP-1,2-dianteisoheptadecanoylglycerol -> CMP + 2 H+ + Dianteisoheptadecanoylphosphatidylserine  (cytosol)
   Genes: pssA [BARVI_RS04675]

27. anteisoheptadecanoyl-phosphatidylserine decarboxylase, EC 4.1.1.65
   2 H+ + Dianteisoheptadecanoylphosphatidylserine <-> CO2 + Dianteisoheptadecanoylphosphatidylethanolamine  (cytosol)
   Genes: BARVI_RS04670

28. GramNegativeBiomass auto biomass
   35.5403 H2O + 40.1102 ATP + 0.00309647 NAD + 0.00309647 NADP + 0.00309647 CoA + 0.00309647 FAD + 0.00309647 Pyridoxal phosphate + 0.00309647 S-Adenosyl-L-methionine + 0.219088 L-Glutamate + 0.00309647 Heme + 0.00309647 Mn2+ + 0.50987 Glycine + 0.00309647 Zn2+ + 0.427934 L-Alanine + 0.135407 GTP + 0.285438 L-Lysine + 0.200831 L-Aspartate + 0.00309647 GSH + 0.00309647 Sulfate + 0.246697 L-Arginine + 0.0841036 CTP + 0.219088 L-Glutamine + 0.179456 L-Serine + 0.00309647 TPP + 0.00309647 Cu2+ + 0.127801 L-Methionine + 0.0908319 UTP + 0.00309647 Ca2+ + 0.0472019 L-Tryptophan + 0.154519 L-Phenylalanine + 0.120677 L-Tyrosine + 0.0761465 L-Cysteine + 0.00309647 Tetrahydrofolate + 0.00309647 Cl- + 0.375389 L-Leucine + 0.0154757 dATP + 0.00309647 Putrescine + 0.0792636 L-Histidine + 0.184355 L-Proline + 0.200831 L-Asparagine + 0.00309647 Co2+ + 0.352233 L-Valine + 0.211073 L-Threonine + 0.00309647 Calomide + 0.00309647 10-Formyltetrahydrofolate + 0.00309647 K+ + 0.00309647 Riboflavin + 0.0165651 dGTP + 0.00309647 Mg + 0.00309647 Spermidine + 0.241799 L-Isoleucine + 0.00309647 5-Methyltetrahydrofolate + 0.0165651 dCTP + 0.0154757 TTP + 0.00309647 Siroheme + 0.0250106 Bactoprenyl diphosphate + 0.00309647 Fe2+ + 0.00309647 fe3 + 0.00309647 ACP + 0.00309647 2-Demethylmenaquinone 8 + 0.0250106 core oligosaccharide lipid A + 0.00309647 Menaquinone 8 + 0.010648 phosphatidylethanolamine dioctadecanoyl + 0.010648 Phosphatidylglycerol dioctadecanoyl + 0.00309647 Ubiquinone-8 + 0.0250106 Peptidoglycan polymer (n subunits) + 0.010648 Diisoheptadecanoylphosphatidylethanolamine + 0.010648 Dianteisoheptadecanoylphosphatidylethanolamine + 0.010648 Diisoheptadecanoylphosphatidylglycerol + 0.010648 Dianteisoheptadecanoylphosphatidylglycerol + 0.010648 Stearoylcardiolipin (B. subtilis) + 0.010648 Isoheptadecanoylcardiolipin (B. subtilis) + 0.010648 Anteisoheptadecanoylcardiolipin (B. subtilis) + Protein biosynthesis + DNA replication + RNA transcription -> 40 ADP + 39.9969 Phosphate + 0.4846 PPi + 40 H+ + 0.00309647 Dimethylbenzimidazole + 0.00309647 Cobinamide + Biomass + 0.00309647 apo-ACP + 0.0250106 Peptidoglycan polymer (n-1 subunits)  (cytosol)

29. Peptidoglycan subunit synthesis
   Undecaprenyl-diphospho-N-acetylmuramoyl--N-acetylglucosamine-L-ala-D-glu-meso-2-6-diaminopimeloyl-D-ala-D-ala + Peptidoglycan polymer (n-1 subunits) -> Bactoprenyl diphosphate + Peptidoglycan polymer (n subunits)  (cytosol)

30. anteisoheptadecanoyl-CDPdiacylglycerol:sn-glycerol-3-phosphate 3-phosphatidyltransferase, EC 2.7.8.5
   Glycerol-3-phosphate + CDP-1,2-dianteisoheptadecanoylglycerol -> CMP + Dianteisoheptadecanoylphosphatidylglycerophosphate  (cytosol)

31. anteisoheptadecanoyl-Phosphatidylglycerophosphate phosphohydrolase, EC 3.1.3.27
   H2O + Dianteisoheptadecanoylphosphatidylglycerophosphate -> Phosphate + H+ + Dianteisoheptadecanoylphosphatidylglycerol  (cytosol)

32. anteisoheptadecanoyl-cardiolipin synthase
   2 Dianteisoheptadecanoylphosphatidylglycerol <-> Glycerol + Anteisoheptadecanoylcardiolipin (B. subtilis)  (cytosol)
   Genes: cls [BARVI_RS08660]

33. stearoyl-cardiolipin synthase
   2 Phosphatidylglycerol dioctadecanoyl <-> Glycerol + Stearoylcardiolipin (B. subtilis)  (cytosol)
   Genes: cls [BARVI_RS08660]

34. isoheptadecanoyl-cardiolipin synthase
   2 Diisoheptadecanoylphosphatidylglycerol <-> Glycerol + Isoheptadecanoylcardiolipin (B. subtilis)  (cytosol)
   Genes: cls [BARVI_RS08660]

35. myristoyl-cardiolipin synthase
   2 Phosphatidylglycerol ditetradecanoyl <-> Glycerol + Myristoylcardiolipin (B. subtilis)  (cytosol)
   Genes: cls [BARVI_RS08660]

36. isohexadecanoyl-cardiolipin synthase
   2 Diisohexadecanoylphosphatidylglycerol <-> Glycerol + Isohexadecanoylcardiolipin (B. subtilis)  (cytosol)
   Genes: cls [BARVI_RS08660]

37. isopentadecanoyl-cardiolipin synthase
   2 Diisopentadecanoylphosphatidylglycerol <-> Glycerol + Isopentadecanoylcardiolipin (B. subtilis)  (cytosol)
   Genes: cls [BARVI_RS08660]

38. palmitoyl-cardiolipin synthase
   2 Phosphatidylglycerol dihexadecanoyl <-> Glycerol + Palmitoylcardiolipin (B. subtilis)  (cytosol)
   Genes: cls [BARVI_RS08660]

39. isotetradecanoyl-cardiolipin synthase
   2 Diisotetradecanoylphosphatidylglycerol <-> Glycerol + Isotetradecanoylcardiolipin (B. subtilis)  (cytosol)
   Genes: cls [BARVI_RS08660]

40. anteisopentadecanoyl-cardiolipin synthase
   2 Dianteisopentadecanoylphosphatidylglycerol <-> Glycerol + Anteisopentadecanoylcardiolipin (B. subtilis)  (cytosol)
   Genes: cls [BARVI_RS08660]

41. anteisoheptadecanoyl-glycerol-3-phosphate O-acyltransferase, EC 2.3.1.15
   Glycerol-3-phosphate + fa12coa -> CoA + 1-anteisoheptadecanoyl-sn-glycerol 3-phosphate  (cytosol)

42. 12-methyl-tetra-decanoyl-ACP:[acyl-carrier-protein] transferase, EC 2.3.1.0
   CoA + 2 H+ + 12-methyl-tetra-decanoyl-ACP <-> fa4coa + ACP  (cytosol)
   Genes: fabD [BARVI_RS04205]

43. anteisopentadecanoyl-1-acylglycerol-3-phosphate O-acyltransferase, EC 2.3.1.51
   fa4coa + 1-anteisopentadecanoyl-sn-glycerol 3-phosphate -> CoA + H+ + 1,2-dianteisopentadecanoyl-sn-glycerol 3-phosphate  (cytosol)
   Genes: BARVI_RS00825

44. anteisopentadecanoyl-phosphatidate cytidylyltransferase, EC 2.7.7.41
   CTP + 1,2-dianteisopentadecanoyl-sn-glycerol 3-phosphate <-> PPi + H+ + CDP-1,2-dianteisopentadecanoylglycerol  (cytosol)
   Genes: BARVI_RS10485

45. anteisopentadecanoyl-CDPdiacylglycerol-serine O-phosphatidyltransferase, EC 2.7.8.8
   L-Serine + CDP-1,2-dianteisopentadecanoylglycerol -> CMP + 2 H+ + Dianteisopentadecanoylphosphatidylserine  (cytosol)
   Genes: pssA [BARVI_RS04675]

46. anteisopentadecanoyl-phosphatidylserine decarboxylase, EC 4.1.1.65
   2 H+ + Dianteisopentadecanoylphosphatidylserine <-> CO2 + Dianteisopentadecanoylphosphatidylethanolamine  (cytosol)
   Genes: BARVI_RS04670

47. anteisopentadecanoyl-Diacylglycerol kinase, EC 2.7.1.107
   ATP + 1,2-Dianteisopentadecanoyl-sn-glycerol <-> ADP + 1,2-dianteisopentadecanoyl-sn-glycerol 3-phosphate  (cytosol)
   Genes: BARVI_RS09545

48. 12-methyl-tridecanoyl-ACP:[acyl-carrier-protein] transferase, EC 2.3.1.0
   CoA + 2 H+ + 12-methyl-tridecanoyl-ACP <-> fa1coa + ACP  (cytosol)
   Genes: fabD [BARVI_RS04205]

49. isotetradecanoyl-1-acylglycerol-3-phosphate O-acyltransferase, EC 2.3.1.51
   fa1coa + 1-isotetradecanoyl-sn-glycerol 3-phosphate -> CoA + H+ + 1,2-diisotetradecanoyl-sn-glycerol 3-phosphate  (cytosol)
   Genes: BARVI_RS00825

50. isotetradecanoyl-phosphatidate cytidylyltransferase, EC 2.7.7.41
   CTP + 1,2-diisotetradecanoyl-sn-glycerol 3-phosphate <-> PPi + H+ + CDP-1,2-diisotetradecanoylglycerol  (cytosol)
   Genes: BARVI_RS10485

51. isotetradecanoyl-CDPdiacylglycerol-serine O-phosphatidyltransferase, EC 2.7.8.8
   L-Serine + CDP-1,2-diisotetradecanoylglycerol -> CMP + 2 H+ + Diisotetradecanoylphosphatidylserine  (cytosol)
   Genes: pssA [BARVI_RS04675]

52. isotetradecanoyl-phosphatidylserine decarboxylase, EC 4.1.1.65
   2 H+ + Diisotetradecanoylphosphatidylserine <-> CO2 + Diisotetradecanoylphosphatidylethanolamine  (cytosol)
   Genes: BARVI_RS04670

53. isotetradecanoyl-Diacylglycerol kinase, EC 2.7.1.107
   ATP + 1,2-Diisotetradecanoyl-sn-glycerol <-> ADP + 1,2-diisotetradecanoyl-sn-glycerol 3-phosphate  (cytosol)
   Genes: BARVI_RS09545

54. 15-methyl-hexa-decanoyl-ACP:[acyl-carrier-protein] transferase, EC 2.3.1.0
   CoA + 2 H+ + 15-methyl-hexa-decanoyl-ACP <-> fa11coa + ACP  (cytosol)
   Genes: fabD [BARVI_RS04205]

55. isoheptadecanoyl-1-acylglycerol-3-phosphate O-acyltransferase, EC 2.3.1.51
   fa11coa + 1-isoheptadecanoyl-sn-glycerol 3-phosphate -> CoA + H+ + 1,2-diisoheptadecanoyl-sn-glycerol 3-phosphate  (cytosol)
   Genes: BARVI_RS00825

56. isoheptadecanoyl-Diacylglycerol kinase, EC 2.7.1.107
   ATP + 1,2-Diisoheptadecanoyl-sn-glycerol <-> ADP + 1,2-diisoheptadecanoyl-sn-glycerol 3-phosphate  (cytosol)
   Genes: BARVI_RS09545

57. isoheptadecanoyl-phosphatidate cytidylyltransferase, EC 2.7.7.41
   CTP + 1,2-diisoheptadecanoyl-sn-glycerol 3-phosphate <-> PPi + H+ + CDP-1,2-diisoheptadecanoylglycerol  (cytosol)
   Genes: BARVI_RS10485

58. isoheptadecanoyl-CDPdiacylglycerol-serine O-phosphatidyltransferase, EC 2.7.8.8
   L-Serine + CDP-1,2-diisoheptadecanoylglycerol -> CMP + 2 H+ + Diisoheptadecanoylphosphatidylserine  (cytosol)
   Genes: pssA [BARVI_RS04675]

59. isoheptadecanoyl-phosphatidylserine decarboxylase, EC 4.1.1.65
   2 H+ + Diisoheptadecanoylphosphatidylserine <-> CO2 + Diisoheptadecanoylphosphatidylethanolamine  (cytosol)
   Genes: BARVI_RS04670

60. isoheptadecanoyl-CDPdiacylglycerol:sn-glycerol-3-phosphate 3-phosphatidyltransferase, EC 2.7.8.5
   Glycerol-3-phosphate + CDP-1,2-diisoheptadecanoylglycerol -> CMP + Diisoheptadecanoylphosphatidylglycerophosphate  (cytosol)

61. isoheptadecanoyl-Phosphatidylglycerophosphate phosphohydrolase, EC 3.1.3.27
   H2O + Diisoheptadecanoylphosphatidylglycerophosphate -> Phosphate + H+ + Diisoheptadecanoylphosphatidylglycerol  (cytosol)

62. isoheptadecanoyl-glycerol-3-phosphate O-acyltransferase, EC 2.3.1.15
   Glycerol-3-phosphate + fa11coa -> CoA + 1-isoheptadecanoyl-sn-glycerol 3-phosphate  (cytosol)

63. 3-methylbutanoyl-CoA:[acyl-carrier-protein] transferase, EC 2.3.1.0
   Isovaleryl-CoA + ACP <-> CoA + H+ + isovaleryl-ACP  (cytosol)
   Genes: fabD [BARVI_RS04205]

64. 3-methylbutanoyl-ACP:malonyl-[acyl-carrier-protein] C-acyltransferase (decarboxylating), EC 2.3.1.0
   Malonyl-acyl-carrierprotein- + isovaleryl-ACP -> CO2 + ACP + 5-methyl-3-oxo-hexanoyl-ACP  (cytosol)
   Genes: fabF [BARVI_RS06760] and BARVI_RS06180

65. 5-methyl-3-oxo-hexanoyl-ACP:NADP+ oxidoreductase, EC 1.1.1.0
   NADPH + H+ + 5-methyl-3-oxo-hexanoyl-ACP <-> NADP + 5-methyl-3-hydroxy-hexanoyl-ACP  (cytosol)
   Genes: fabG [BARVI_RS11070]

66. 5-methyl-3-hydroxy-hexanoyl-ACP hydro-lyase, EC 4.2.1.0
   5-methyl-3-hydroxy-hexanoyl-ACP -> H2O + 5-methyl-trans-hex-2-enoyl-ACP  (cytosol)

67. 5-methyl-trans-hex-2-enoyl-ACP:NAD+ oxidoreductase (A-specific), EC 1.3.1.0
   NADH + H+ + 5-methyl-trans-hex-2-enoyl-ACP -> NAD + 5-methyl-hexanoyl-ACP  (cytosol)
   Genes: BARVI_RS04570

68. 5-methyl-hexanoyl-ACP:malonyl-[acyl-carrier-protein] C-acyltransferase (decarboxylating), EC 2.3.1.0
   Malonyl-acyl-carrierprotein- + 5-methyl-hexanoyl-ACP -> CO2 + ACP + 7-methyl-3-oxo-octanoyl-ACP  (cytosol)
   Genes: fabF [BARVI_RS06760] and BARVI_RS06180

69. 7-methyl-3-oxo-octanoyl-ACP:NADP+ oxidoreductase, EC 1.1.1.0
   NADPH + H+ + 7-methyl-3-oxo-octanoyl-ACP <-> NADP + 7-methyl-3-hydroxy-octanoyl-ACP  (cytosol)
   Genes: fabG [BARVI_RS11070]

70. 7-methyl-3-hydroxy-octanoyl-ACP hydro-lyase, EC 4.2.1.0
   7-methyl-3-hydroxy-octanoyl-ACP -> H2O + 7-methyl-trans-oct-2-enoyl-ACP  (cytosol)

71. 7-methyl-trans-oct-2-enoyl-ACP:NAD+ oxidoreductase (A-specific), EC 1.3.1.0
   NADH + H+ + 7-methyl-trans-oct-2-enoyl-ACP -> NAD + 7-methyl-octanoyl-ACP  (cytosol)
   Genes: BARVI_RS04570

72. 7-methyl-octanoyl-ACP:malonyl-[acyl-carrier-protein] C-acyltransferase (decarboxylating), EC 2.3.1.0
   Malonyl-acyl-carrierprotein- + 7-methyl-octanoyl-ACP -> CO2 + ACP + 9-methyl-3-oxo-decanoyl-ACP  (cytosol)
   Genes: fabF [BARVI_RS06760] and BARVI_RS06180

73. 9-methyl-3-oxo-decanoyl-ACP:NADP+ oxidoreductase, EC 1.1.1.0
   NADPH + H+ + 9-methyl-3-oxo-decanoyl-ACP <-> NADP + 9-methyl-3-hydroxy-decanoyl-ACP  (cytosol)
   Genes: fabG [BARVI_RS11070]

74. 9-methyl-3-hydroxy-decanoyl-ACP hydro-lyase, EC 4.2.1.0
   9-methyl-3-hydroxy-decanoyl-ACP -> H2O + 9-methyl-trans-dec-2-enoyl-ACP  (cytosol)

75. 9-methyl-trans-dec-2-enoyl-ACP:NAD+ oxidoreductase (A-specific), EC 1.3.1.0
   NADH + H+ + 9-methyl-trans-dec-2-enoyl-ACP -> NAD + 9-methyl-decanoyl-ACP  (cytosol)
   Genes: BARVI_RS04570

76. 9-methyl-decanoyl-ACP:malonyl-[acyl-carrier-protein] C-acyltransferase (decarboxylating), EC 2.3.1.0
   Malonyl-acyl-carrierprotein- + 9-methyl-decanoyl-ACP -> CO2 + ACP + 11-methyl-3-oxo-dodecanoyl-ACP  (cytosol)
   Genes: fabF [BARVI_RS06760] and BARVI_RS06180

77. 11-methyl-3-oxo-dodecanoyl-ACP:NADP+ oxidoreductase, EC 1.1.1.0
   NADPH + H+ + 11-methyl-3-oxo-dodecanoyl-ACP <-> NADP + 11-methyl-3-hydroxy-dodecanoyl-ACP  (cytosol)
   Genes: fabG [BARVI_RS11070]

78. 11-methyl-3-hydroxy-dodecanoyl-ACP hydro-lyase, EC 4.2.1.0
   11-methyl-3-hydroxy-dodecanoyl-ACP -> H2O + 11-methyl-trans-dodec-2-enoyl-ACP  (cytosol)

79. 11-methyl-trans-dodec-2-enoyl-ACP:NAD+ oxidoreductase (A-specific), EC 1.3.1.0
   NADH + H+ + 11-methyl-trans-dodec-2-enoyl-ACP -> NAD + 11-methyl-dodecanoyl-ACP  (cytosol)
   Genes: BARVI_RS04570

80. 11-methyl-dodecanoyl-ACP:malonyl-[acyl-carrier-protein] C-acyltransferase (decarboxylating), EC 2.3.1.0
   Malonyl-acyl-carrierprotein- + 11-methyl-dodecanoyl-ACP -> CO2 + ACP + 13-methyl-3-oxo-tetra-decanoyl-ACP  (cytosol)
   Genes: fabF [BARVI_RS06760] and BARVI_RS06180

81. 13-methyl-3-oxo-tetra-decanoyl-ACP:NADP+ oxidoreductase, EC 1.1.1.0
   NADPH + H+ + 13-methyl-3-oxo-tetra-decanoyl-ACP <-> NADP + 13-methyl-3-hydroxy-tetra-decanoyl-ACP  (cytosol)
   Genes: fabG [BARVI_RS11070]

82. 13-methyl-3-hydroxy-tetra-decanoyl-ACP hydro-lyase, EC 4.2.1.0
   13-methyl-3-hydroxy-tetra-decanoyl-ACP -> H2O + 13-methyl-trans-tetra-dec-2-enoyl-ACP  (cytosol)

83. 13-methyl-trans-tetra-dec-2-enoyl-ACP:NAD+ oxidoreductase (A-specific), EC 1.3.1.0
   NADH + H+ + 13-methyl-trans-tetra-dec-2-enoyl-ACP -> NAD + 13-methyl-tetra-decanoyl-ACP  (cytosol)
   Genes: BARVI_RS04570

84. 13-methyl-tetra-decanoyl-ACP:malonyl-[acyl-carrier-protein] C-acyltransferase (decarboxylating), EC 2.3.1.0
   Malonyl-acyl-carrierprotein- + 13-methyl-tetra-decanoyl-ACP -> CO2 + ACP + 15-methyl-3-oxo-hexa-decanoyl-ACP  (cytosol)
   Genes: fabF [BARVI_RS06760] and BARVI_RS06180

85. 15-methyl-3-oxo-hexa-decanoyl-ACP:NADP+ oxidoreductase, EC 1.1.1.0
   NADPH + H+ + 15-methyl-3-oxo-hexa-decanoyl-ACP <-> NADP + 15-methyl-3-hydroxy-hexa-decanoyl-ACP  (cytosol)
   Genes: fabG [BARVI_RS11070]

86. 15-methyl-3-hydroxy-hexa-decanoyl-ACP hydro-lyase, EC 4.2.1.0
   15-methyl-3-hydroxy-hexa-decanoyl-ACP -> H2O + 15-methyl-trans-hexa-dec-2-enoyl-ACP  (cytosol)

87. 15-methyl-trans-hexa-dec-2-enoyl-ACP:NAD+ oxidoreductase (A-specific), EC 1.3.1.0
   NADH + H+ + 15-methyl-trans-hexa-dec-2-enoyl-ACP -> NAD + 15-methyl-hexa-decanoyl-ACP  (cytosol)
   Genes: BARVI_RS04570

88. 4-methyl-3-oxo-pentanoyl-ACP:NADP+ oxidoreductase, EC 1.1.1.0
   NADPH + H+ + 4-methyl-3-oxo-pentanoyl-ACP <-> NADP + 4-methyl-3-hydroxy-pentanoyl-ACP  (cytosol)
   Genes: fabG [BARVI_RS11070]

89. 4-methyl-3-oxo-hexanoyl-ACP:NADP+ oxidoreductase, EC 1.1.1.0
   NADPH + H+ + 4-methyl-3-oxo-hexanoyl-ACP <-> NADP + 4-methyl-3-hydroxy-hexanoyl-ACP  (cytosol)
   Genes: fabG [BARVI_RS11070]

90. 4-methyl-3-hydroxy-hexanoyl-ACP hydro-lyase, EC 4.2.1.0
   4-methyl-3-hydroxy-hexanoyl-ACP -> H2O + 4-methyl-trans-hex-2-enoyl-ACP  (cytosol)

91. 4-methyl-trans-hex-2-enoyl-ACP:NAD+ oxidoreductase (A-specific), EC 1.3.1.0
   NADH + H+ + 4-methyl-trans-hex-2-enoyl-ACP -> NAD + 4-methyl-hexanoyl-ACP  (cytosol)
   Genes: BARVI_RS04570

92. 4-methyl-hexanoyl-ACP:malonyl-[acyl-carrier-protein] C-acyltransferase (decarboxylating), EC 2.3.1.0
   Malonyl-acyl-carrierprotein- + 4-methyl-hexanoyl-ACP -> CO2 + ACP + 6-methyl-3-oxo-octanoyl-ACP  (cytosol)
   Genes: fabF [BARVI_RS06760] and BARVI_RS06180

93. 6-methyl-3-oxo-octanoyl-ACP:NADP+ oxidoreductase, EC 1.1.1.0
   NADPH + H+ + 6-methyl-3-oxo-octanoyl-ACP <-> NADP + 6-methyl-3-hydroxy-octanoyl-ACP  (cytosol)
   Genes: fabG [BARVI_RS11070]

94. 6-methyl-3-hydroxy-octanoyl-ACP hydro-lyase, EC 4.2.1.0
   6-methyl-3-hydroxy-octanoyl-ACP -> H2O + 6-methyl-trans-oct-2-enoyl-ACP  (cytosol)

95. 6-methyl-trans-oct-2-enoyl-ACP:NAD+ oxidoreductase (A-specific), EC 1.3.1.0
   NADH + H+ + 6-methyl-trans-oct-2-enoyl-ACP -> NAD + 6-methyl-octanoyl-ACP  (cytosol)
   Genes: BARVI_RS04570

96. 6-methyl-octanoyl-ACP:malonyl-[acyl-carrier-protein] C-acyltransferase (decarboxylating), EC 2.3.1.0
   Malonyl-acyl-carrierprotein- + 6-methyl-octanoyl-ACP -> CO2 + ACP + 8-methyl-3-oxo-decanoyl-ACP  (cytosol)
   Genes: fabF [BARVI_RS06760] and BARVI_RS06180

97. 8-methyl-3-oxo-decanoyl-ACP:NADP+ oxidoreductase, EC 1.1.1.0
   NADPH + H+ + 8-methyl-3-oxo-decanoyl-ACP <-> NADP + 8-methyl-3-hydroxy-decanoyl-ACP  (cytosol)
   Genes: fabG [BARVI_RS11070]